One subsystem of AGORA2 Blautia nov ERR2230073, a genome-scale metabolic model of Blautia nov ERR2230073, version 2.01: 8 reactions and 7 genes.

- Cytidine + H2O + H+ => Ammonium + Uridine in the cytosol. Cytidine Deaminase (EC 3.5.4.5), encoded by ERR2230073.contigs.RAST.CDS.1408.
- phosphate + Uridine <=> alpha-D-Ribose 1-phosphate + uracil in the cytosol. Pyrimidine-Nucleoside Phosphorylase (Uracil) (EC 2.4.2.2, 2.4.2.3), encoded by ERR2230073.contigs.RAST.CDS.1410.
- dCMP + H2O + H+ <=> dUMP + Ammonium in the cytosol. DCMP Deaminase (EC 3.5.4.12), encoded by ERR2230073.contigs.RAST.CDS.679.
- Deoxycytidine + H2O + H+ => Deoxyuridine + Ammonium in the cytosol. Deoxycytidine Deaminase (EC 3.5.4.5), encoded by ERR2230073.contigs.RAST.CDS.1408.
- 5,6-dihydrouracil + H2O => N-carbamoyl-beta-alaninate + H+ in the cytosol. Dihydropyrimidinase (5, 6-Dihydrouracil) (EC 3.5.2.2), encoded by ERR2230073.contigs.RAST.CDS.3486.
- 5,6-dihydrothymine + H2O => 3-Ureidoisobutyrate + H+ in the cytosol. Dihydropyrimidinase (Dihydrothymine) (EC 3.5.2.2), encoded by ERR2230073.contigs.RAST.CDS.3486.
- dUTP + H2O => dUMP + H+ + Diphosphate in the cytosol. DUTP Diphosphatase (EC 3.6.1.-, 3.6.1.23, 3.6.1.9), encoded by ERR2230073.contigs.RAST.CDS.2262 or ERR2230073.contigs.RAST.CDS.1445.
- H2O + P1,P4-Bis(5-uridyl) tetraphosphate; UppppU <=> 2 H+ + UMP + UTP in the cytosol. P1,P4-Bis(5-nucleosyl)-tetraphosphate nucleotidohydrolase (EC 3.6.1.17), encoded by ERR2230073.contigs.RAST.CDS.1112.

Subsystem: Pyrimidine catabolism